Cardiolipin Biosynthesis CL(a-13:0/a-13:0/i-20:0/18:2(9Z,11Z))[rac] (SMP0589014)

Organism: Rattus norvegicus
Category: Metabolite Pathway / Metabolic
Propagated by homology from SMP0356408

Description
Cardiolipin (CL) is an important component of the inner mitochondrial membrane where it constitutes about 20% of the total lipid composition. It is essential for the optimal function of numerous enzymes that are involved in mitochondrial energy metabolism (Wikipedia). Cardiolipin biosynthesis occurs mainly in the mitochondria, but there also exists an alternative synthesis route for CDP-diacylglycerol that takes place in the endoplasmic reticulum. This second route may supplement this pathway. All membrane-localized enzymes are coloured dark green in the image. First, dihydroxyacetone phosphate (or glycerone phosphate) from glycolysis is used by the cytosolic enzyme glycerol-3-phosphate dehydrogenase [NAD(+)] to synthesize sn-glycerol 3-phosphate. Second, the mitochondrial outer membrane enzyme glycerol-3-phosphate acyltransferase esterifies an acyl-group to the sn-1 position of sn-glycerol 3-phosphate to form 1-acyl-sn-glycerol 3-phosphate (lysophosphatidic acid or LPA). Third, the enzyme 1-acyl-sn-glycerol-3-phosphate acyltransferase converts LPA into phosphatidic acid (PA or 1,2-diacyl-sn-glycerol 3-phosphate) by esterifying an acyl-group to the sn-2 position of the glycerol backbone. PA is then transferred to the inner mitochondrial membrane to continue cardiolipin synthesis. Fourth, magnesium-dependent phosphatidate cytidylyltransferase catalyzes the conversion of PA into CDP-diacylglycerol. Fifth, CDP-diacylglycerol--glycerol-3-phosphate 3-phosphatidyltransferase synthesizes phosphatidylglycerophosphate (PGP). Sixth, phosphatidylglycerophosphatase and protein-tyrosine phosphatase dephosphorylates PGP to form phosphatidylglycerol (PG). Last, cardiolipin synthase catalyzes the synthesis of cardiolipin by transferring a phosphatidyl group from a second CDP-diacylglycerol to PG. It requires a divalent metal cation cofactor.

References
PMID 15057822, PMID 22673903, PMID 15489334, PMID 15632090